Chloroalkane and chloroalkene degradation in Enterobacteriaceae bacterium (strain FGI 57)
Subsystem of Path2Models BMID000000142321, a genome-scale metabolic model of Enterobacteriaceae bacterium (strain FGI 57). It holds 4 reactions and 6 genes.
The model assigns no subsystems; reactions are grouped by the KEGG pathway of their KEGG reaction, so a group may be only a fragment of its pathway. Arrows are two-way because the pipeline did not curate directions.

1. trans-3-Chloro-2-propene-1-ol:NAD+ oxidoreductase, EC 1.1.1.1
   H(+) + NADH(2-) + trans-3-Chloroallyl aldehyde <=> 3-chloroprop-2-en-1-ol + NAD(+)  (intracellular)
   Genes: D782_0131 or D782_1919 or D782_2142 or D782_2308
   KEGG R05233

2. cis-3-chloro-2-propene-1-ol:NAD+ oxidoreductase, EC 1.1.1.1
   H(+) + NADH(2-) + cis-3-Chloroallyl aldehyde <=> cis-3-chloroprop-2-en-1-ol + NAD(+)  (intracellular)
   Genes: D782_0131 or D782_1919 or D782_2142 or D782_2308
   KEGG R05234

3. toluene dioxygenase, EC 1.14.12.11
   4 H(+) + 3 Cl(-) + glyoxylate + NAD(+) <=> H(+) + NADH(2-) + trichloroethene + H2O + dioxygen  (intracellular)
   Genes: D782_0764 or D782_1129
   KEGG R09151

4. toluene dioxygenase, EC 1.14.12.11
   5 H(+) + 2 formate + 3 Cl(-) + NAD(+) <=> H(+) + NADH(2-) + trichloroethene + 2 H2O + dioxygen  (intracellular)
   Genes: D782_0764 or D782_1129
   KEGG R09152